Phenylobacterium-zucineum (paromita98/RECONSTRUCTION-OF-GENOME-SCALE-METABOLIC-MODEL): melatonin degradation II
Organism: Phenylobacterium zucineum
18 reactions.

reaction | equation | compartment | EC | gene rule | PMID
rxn01564_c0: Tryptamine:oxygen oxidoreductase(deaminating)(flavin-containing) | H2O + O2 + Tryptamine -> H2O2 + NH3 + Indoleacetaldehyde | cytosol | 1.4.3.4, 1.4.3.9 | - | -
rxn01715_c0: Tyramine:oxygen oxidoreductase(deaminating)(flavin-containing) | H2O + O2 + Tyramine -> H2O2 + NH3 + 4-Hydroxyphenylacetaldehyde | cytosol | 1.4.3.4, 1.4.3.9 | - | -
rxn01833_c0: Aminoacetone:oxygen oxidoreductase(deaminating)(flavin-containing) | H2O + O2 + Aminoacetone -> H2O2 + NH3 + 2-Oxopropanal | cytosol | 1.4.3.4, 1.4.3.9 | - | -
rxn01836_c0: 4-[(1R)-2-Amino-1-hydroxyethyl]-1,2-benzenediol:oxygen oxidoreductase(deaminating)(flavin-containing) | H2O + O2 + Arterenol -> H2O2 + NH3 + 3,4-Dihydroxymandelaldehyde | cytosol | 1.4.3.4, 1.4.3.9 | - | -
rxn01903_c0: Phenethylamine:oxygen oxidoreductase (deaminating) | H2O + O2 + Phenethylamine -> H2O2 + NH3 + alpha-Tolualdehyde | cytosol | 1.4.3.4, 1.4.3.9 | - | -
rxn02081_c0: 5-Hydroxytryptamine:oxygen oxidoreductase(deaminating)(flavin-containing) | H2O + O2 + Serotonin -> H2O2 + NH3 + 5-Hydroxyindoleacetaldehyde | cytosol | 1.4.3.4, 1.4.3.9 | - | -
rxn02087_c0: 4-[(1R)-1-Hydroxy-2-(methylamino)ethyl]-1,2-benzenediol:oxygen oxidoreductase(deaminating)(flavin-containing) | H2O + O2 + L-Adrenaline -> H2O2 + 3,4-Dihydroxymandelaldehyde + Methanamine | cytosol | 1.4.3.4, 1.4.3.9 | - | -
rxn02826_c0: N-Acetylputrescine:oxygen oxidoreductase(deaminating)(flavin-containing) | H2O + O2 + N-Acetylputrescine -> H2O2 + NH3 + N4-Acetylaminobutanal | cytosol | 1.4.3.4, 1.4.3.9 | - | -
rxn02993_c0: 4-(2-Aminoethyl)-1,2-benzenediol:oxygen oxidoreductase(deaminating)(flavin-containing) | H2O + O2 + Dopamine -> H2O2 + NH3 + Protocatechuatealdehyde | cytosol | 1.4.3.4, 1.4.3.9 | - | -
rxn03195_c0: N-Methylhistamine:oxygen oxidoreductase (deaminating) (copper-containing) | H2O + O2 + 3-Methylhistamine -> H2O2 + NH3 + Methylimidazoleacetaldehyde | cytosol | 1.4.3.4, 1.4.3.9 | - | -
rxn03342_c0: 3-Methoxytyramine:oxygen oxidoreductase (deaminating) (copper-containing) | H2O + O2 + 3-Methoxytyramine -> H2O2 + NH3 + 3-Methoxy-4-hydroxyphenylacetaldehyde | cytosol | 1.4.3.4, 1.4.3.9 | - | -
rxn03345_c0: L-Normetanephrine:oxygen oxidoreductase (deaminating) (copper-containing) | H2O + O2 + L-Normetanephrine -> H2O2 + NH3 + 3-Methoxy-4-hydroxyphenylglycolaldehyde | cytosol | 1.4.3.4, 1.4.3.9 | - | -
rxn03346_c0: L-Metanephrine:oxygen oxidoreductase (deaminating) (flavin-containing) | H2O + O2 + L-Metanephrine -> H2O2 + Methanamine + 3-Methoxy-4-hydroxyphenylglycolaldehyde | cytosol | 1.4.3.4, 1.4.3.9 | - | -
rxn03358_c0: 3-Hydroxykynurenamine:oxygen oxidoreductase(deaminating)(flavin-containing) | O2 + 3-Hydroxykynurenamine -> H2O2 + NH3 + Quinoline-4,8-diol | cytosol | 1.4.3.4, 1.4.3.9 | - | -
rxn03359_c0: 5-Hydroxykynurenamine:oxygen oxidoreductase(deaminating)(flavin-containing) | O2 + 5-Hydroxykynurenamine -> H2O2 + NH3 + Quinoline-4,6-diol | cytosol | 1.4.3.4, 1.4.3.9 | - | -
rxn11875_c0: didemethylcitalopram:oxygen oxidoreductase(deaminating)(flavin-containing) | H2O + O2 + Didemethylcitalopram -> H2O2 + NH3 + Citalopram aldehyde | cytosol | 1.4.3.4, 1.4.3.9 | - | -
rxn12038_c0: Citalopram:oxygen oxidoreductase(deaminating)(flavin-containing) | H2O + O2 + Citalopram -> H2O2 + Citalopram aldehyde + (CH3)2NH | cytosol | 1.4.3.4, 1.4.3.9 | - | -
rxn12039_c0: Demethylcitalopram:oxygen oxidoreductase(deaminating)(flavin-containing) | H2O + O2 + Demethylcitalopram -> H2O2 + Methanamine + Citalopram aldehyde | cytosol | 1.4.3.4, 1.4.3.9 | - | -